One subsystem of Path2Models BMID000000142544, a genome-scale metabolic model of Chlamydia trachomatis serovar E (strain Sweden2): 18 reactions and 20 genes.
The model assigns no subsystems; reactions are grouped by the KEGG pathway of their KEGG reaction, so a group may be only a fragment of its pathway. Arrows are two-way because the pipeline did not curate directions.

- D-fructofuranose 1,6-bisphosphate(4-) <=> D-glyceraldehyde 3-phosphate + glycerone phosphate in the intracellular. D-fructose-1,6-bisphosphate D-glyceraldehyde-3-phosphate-lyase (glycerone-phosphate-forming) (EC 4.1.2.13), encoded by SW2_2161 or MetaCyc_GJU4_226_MONOMER. KEGG R01068, R01070.
- H(+) + NADH(2-) + 3-phosphonato-D-glyceroyl phosphate(4-) <=> D-glyceraldehyde 3-phosphate + NAD(+) + phosphate in the intracellular. D-glyceraldehyde-3-phosphate:NAD+ oxidoreductase (phosphorylating) (EC 1.2.1.12, 1.2.1.13, 1.2.1.59), encoded by SW2_5151. KEGG R01061.
- glycerone phosphate <=> D-glyceraldehyde 3-phosphate in the intracellular. D-glyceraldehyde-3-phosphate aldose-ketose-isomerase (EC 5.3.1.1), encoded by SW2_3311 or MetaCyc_GJU4_346_MONOMER. KEGG R01015.
- sedoheptulose 7-phosphate(2-) + D-glyceraldehyde 3-phosphate <=> D-xylulose 5-phosphate(2-) + D-ribose 5-phosphate in the intracellular. Sedoheptulose-7-phosphate:D-glyceraldehyde-3-phosphate glycolaldehyde transferase (EC 2.2.1.1), encoded by SW2_7621 or MetaCyc_GJU4_798_MONOMER. KEGG R01641.
- D-ribulose 5-phosphate(2-) <=> D-ribose 5-phosphate in the intracellular. D-ribose-5-phosphate aldose-ketose-isomerase (EC 5.3.1.20, 5.3.1.6), encoded by SW2_2141 or MetaCyc_GJU4_224_MONOMER. KEGG R01056.
- D-xylulose 5-phosphate(2-) <=> D-ribulose 5-phosphate(2-) in the intracellular. D-Ribulose-5-phosphate 3-epimerase (EC 5.1.3.1), encoded by SW2_1221 or MetaCyc_GJU4_125_MONOMER. KEGG R01529.
- D-xylulose 5-phosphate(2-) + D-erythrose 4-phosphate(2-) <=> D-glyceraldehyde 3-phosphate + beta-D-fructofuranose 6-phosphate(2-) in the intracellular. D-Fructose 6-phosphate:D-glyceraldehyde-3-phosphate glycolaldehyde transferase (EC 2.2.1.1), encoded by SW2_7621 or MetaCyc_GJU4_798_MONOMER. KEGG R01067, R01830.
- H(+) + 3-phosphonato-D-glyceroyl phosphate(4-) + NADPH <=> NADP(+) + D-glyceraldehyde 3-phosphate + phosphate in the intracellular. D-glyceraldehyde-3-phosphate:NADP+ oxidoreductase (phosphorylating) (EC 1.2.1.13, 1.2.1.59), encoded by SW2_5151 or MetaCyc_GJU4_536_MONOMER. KEGG R01063.
- H(+) + oxaloacetate + NADPH <=> NADP(+) + (S)-malate in the intracellular. (S)-malate:NADP+ oxidoreductase (EC 1.1.1.299, 1.1.1.82), encoded by SW2_3811 or MetaCyc_GJU4_397_MONOMER. KEGG R00343.
- H(+) + NADH(2-) + oxaloacetate <=> NAD(+) + (S)-malate in the intracellular. (S)-malate:NAD+ oxidoreductase (EC 1.1.1.299, 1.1.1.37, 1.1.1.38), encoded by SW2_3811. KEGG R00342.
- NAD(+) + (S)-malate <=> NADH(2-) + CO(2) + pyruvate in the intracellular. (S)-malate:NAD+ oxidoreductase (decarboxylating) (EC 1.1.1.38, 1.1.1.39, 1.1.1.40, 4.1.1.3), encoded by MetaCyc_GJU4_397_MONOMER. KEGG R00214.
- CO(2) + ADP + phosphoenolpyruvate <=> ATP + oxaloacetate in the intracellular. ATP:oxaloacetate carboxy-lyase (transphosphorylating;phosphoenolpyruvate-forming) (EC 4.1.1.49), encoded by SW2_7221 or MetaCyc_GJU4_751_MONOMER. KEGG R00341.
- H(+) + oxaloacetate + phosphate <=> CO(2) + H2O + phosphoenolpyruvate in the intracellular. phosphate:oxaloacetate carboxy-lyase (adding phosphate;phosphoenolpyruvate-forming) (EC 4.1.1.31), encoded by SW2_7221. KEGG R00345.
- CO(2) + pyruvate + NADPH <=> NADP(+) + (S)-malate in the intracellular. (S)-Malate:NADP+ oxidoreductase(oxaloacetate-decarboxylating) (EC 1.1.1.38, 1.1.1.39, 1.1.1.40, 4.1.1.3), encoded by MetaCyc_GJU4_397_MONOMER. KEGG R00216.
- oxaloacetate + L-glutamate <=> 2-oxoglutarate + L-aspartate(1-) in the intracellular. L-Aspartate:2-oxoglutarate aminotransferase (EC 2.6.1.1), encoded by MetaCyc_GJU4_672_MONOMER. KEGG R00355.
- H2O + D-fructofuranose 1,6-bisphosphate(4-) <=> beta-D-fructofuranose 6-phosphate(2-) + phosphate in the intracellular. D-Fructose-1,6-bisphosphate 1-phosphohydrolase (EC 3.1.3.11), encoded by SW2_2061. KEGG R00762, R04780.
- D-erythrose 4-phosphate(2-) + glycerone phosphate <=> sedoheptulose 1,7-bisphosphate(4-) in the intracellular. Sedoheptulose 1,7-bisphosphate D-glyceraldehyde-3-phosphate-lyase (EC 4.1.2.-, 4.1.2.13), encoded by SW2_2161. KEGG R01829.
- 3-phosphonato-D-glyceroyl phosphate(4-) + ADP <=> 3-phospho-D-glycerate + ATP in the intracellular. ATP:3-phospho-D-glycerate 1-phosphotransferase (EC 2.7.2.3), encoded by SW2_7051 or MetaCyc_GJU4_733_MONOMER. KEGG R01512.

Genes: SW2_2161, MetaCyc_GJU4_226_MONOMER, SW2_5151, SW2_3311, MetaCyc_GJU4_346_MONOMER, SW2_7051, MetaCyc_GJU4_733_MONOMER, SW2_3811, SW2_7621, MetaCyc_GJU4_798_MONOMER, SW2_2141, MetaCyc_GJU4_224_MONOMER, SW2_1221, MetaCyc_GJU4_125_MONOMER, MetaCyc_GJU4_536_MONOMER, SW2_7221, MetaCyc_GJU4_751_MONOMER, SW2_2061, MetaCyc_GJU4_397_MONOMER, MetaCyc_GJU4_672_MONOMER

Subsystem: Carbon fixation in photosynthetic organisms